iMM_madrid (HelikarLab/COMO): Glutathione metabolism
Organism: Mus musculus
16 reactions and 20 genes.

1. Glutathione peroxidase, EC 1.11.1.9
   2 Reduced Glutathione + Hydrogen Peroxide → 2 H2O + Glutathione Disulfide (Oxidized Glutathione)  (extracellular space)
   Genes: Gpx3 or Gpx6 or Gpx7 or Gpx2 or Gpx1

2. Gamma glutamyltransferase, EC 3.4.19.13
   H2O + Reduced Glutathione ⇌ L-Cysteinylglycine + L-Glutamate  (extracellular space)
   Genes: Ggt5 or Ggt1 or Ggt7 or Ggt6 or ((Ggt5 or Ggt1 or Ggt7 or Ggt6) and Ggt1)

3. Alanyl aminopeptidase (cys-gly) (e), EC 3.4.11.1, 3.4.11.2, 3.4.11.23, 3.4.13.-, 3.4.13.18
   H2O + L-Cysteinylglycine → L-Cysteine + Glycine  (extracellular space)
   Genes: Anpep

4. Gamma-glutamylcyclotransferase
   5-L-Glutamyl-L-Alanine [extracellular space] → L-Alanine [cytosol] + 5-Oxoprolinate [cytosol]
   Genes: Ggct

5. 5-Oxoproline amidohydrolase (ATP-hydrolysing) (ir), EC 3.5.2.9
   2 H2O + ATP + 5-Oxoprolinate → ADP + H+ + Orthophosphate + L-Glutamate  (cytosol)
   Genes: Oplah

6. Gamma-glutamylcysteine synthetase, EC 6.3.2.2
   ATP + L-Glutamate + L-Cysteine → ADP + H+ + Orthophosphate + Gamma-L-Glutamyl-L-Cysteine  (cytosol)
   Genes: Gclc and Gclm

7. Glutathione synthetase, EC 6.3.2.3
   ATP + Glycine + Gamma-L-Glutamyl-L-Cysteine → ADP + H+ + Orthophosphate + Reduced Glutathione  (cytosol)
   Genes: Gss

8. Glutathione peridoxase, EC 1.11.1.9
   Hydrogen Peroxide + 2 Reduced Glutathione → 2 H2O + Glutathione Disulfide (Oxidized Glutathione)  (cytosol)
   Genes: Prdx2 or Prdx1 or Gpx2 or Gpx1 or Gpx4

9. Glutathione-disulfide reductase, EC 1.8.1.7
   H+ + NADH + Glutathione Disulfide (Oxidized Glutathione) ⇌ NAD+ + 2 Reduced Glutathione  (cytosol)
   Genes: Gsr

10. Glutathione transport into mitochondria
   H2O [cytosol] + ATP [cytosol] + Reduced Glutathione [cytosol] → ADP [cytosol] + H+ [cytosol] + Orthophosphate [cytosol] + Reduced Glutathione [mitochondrion]

11. Glutathione peroxidase  mitochondria, EC 1.11.1.9
   Hydrogen Peroxide + 2 Reduced Glutathione → 2 H2O + Glutathione Disulfide (Oxidized Glutathione)  (mitochondrion)
   Genes: Prdx3 or Gpx4 or Gpx1

12. Glutathione-disulfide reductase, mitochondria, EC 1.8.1.7
   H+ + NADH + Glutathione Disulfide (Oxidized Glutathione) ⇌ NAD+ + 2 Reduced Glutathione  (mitochondrion)
   Genes: Gsr

13. G-glutamyltransferase (e)
   L-Alanine [cytosol] + Reduced Glutathione [cytosol] → L-Cysteinylglycine [extracellular space] + 5-L-Glutamyl-L-Alanine [extracellular space]
   Genes: Ggt1

14. Glutathione hydralase (periplasmic), EC 3.4.19.13
   H2O + Reduced Glutathione ⇌ L-Glutamate + L-Cysteinylglycine  (cytosol)
   Genes: Ggt5 or Ggt1 or Ggt7 or Ggt6 or ((Ggt5 or Ggt1 or Ggt7 or Ggt6) and Ggt1)

15. Alanyl aminopeptidase (cys-gly), EC 3.4.11.1, 3.4.11.2, 3.4.11.23, 3.4.13.-, 3.4.13.18
   H2O + L-Cysteinylglycine → L-Cysteine + Glycine  (cytosol)
   Genes: Anpep

16. (5-L-Glutamyl)-L-amino-acid 5-glutamyltransferase (cyclizing) Glutathione metabolism EC:2.3.2.4
   Gamma-L-Glutamyl-L-Cysteine → L-Cysteine + 5-Oxoprolinate  (cytosol)
   Genes: Ggct

Genes: Anpep, Ggct, Gclc, Gclm, Prdx2, Prdx1, Gpx2, Gpx1, Gpx4, Gpx3, Gpx6, Gpx7, Prdx3, Gss, Ggt1, Oplah, Gsr, Ggt5, Ggt7, Ggt6